SRR9220645.asm1 (Gibbons-Lab/2021_microbiome_course_data): Folate Metabolism
Organism: an organism or community that the file does not name
13 reactions and 11 genes.
The model file names no subsystems; reactions are grouped by the subsystem or pathway that their identifiers have in BiGG, VMH, KEGG or MetaCyc, so a group may be only a fragment of its pathway.

1. Alkaline phosphatase  Dihydroneopterin (AKP1), EC 3.1.3.1
   2-Amino-4-hydroxy-6-(erythro-1,2,3-trihydroxypropyl)dihydropteridine triphosphate + 3 H2O → Dihydroneopterin + 2 H+ + 3 Phosphate  (cytosol)
   Genes: k141_210_48

2. Folate reductase (FOLR2), EC 1.5.1.3
   Folate + NADPH + H+ → 7,8-Dihydrofolate + NADP+  (cytosol)
   Genes: k141_127_63 or k141_141_10

3. Formate-tetrahydrofolate ligase (FTHFLi), EC 6.3.4.3
   ATP + Formate + 5,6,7,8-Tetrahydrofolate → 10-Formyltetrahydrofolate + ADP + Phosphate  (cytosol)
   Genes: k141_206_33 or k141_29_18

4. Methenyltetrahydrofolate cyclohydrolase (MTHFC), EC 1.5.1.15, 3.5.4.9
   H2O + 5,10-Methenyltetrahydrofolate ⇌ 10-Formyltetrahydrofolate + H+  (cytosol)
   Genes: k141_206_33 or k141_29_18

5. Glycolaldehyde dehydrogenase (GCALDD), EC 1.2.1.21
   Glycolaldehyde + H2O + NAD+ → Glycolate + 2 H+ + NADH  (cytosol)
   Genes: k141_48_20

6. Glycine Cleavage System (GLYCL), EC 1.4.4.2, 1.8.1.4, 2.1.2.10
   Glycine + NAD+ + 5,6,7,8-Tetrahydrofolate → CO2 + 5,10-Methylenetetrahydrofolate + NADH + Ammonium  (cytosol)
   Genes: k141_144_53 or (k141_144_53 and k141_84_72)

7. Methylenetetrahydrofolate dehydrogenase (NADP) (MTHFD), EC 1.5.1.5
   5,10-Methylenetetrahydrofolate + NADP+ ⇌ 5,10-Methenyltetrahydrofolate + NADPH  (cytosol)
   Genes: k141_206_33 or k141_29_18

8. Methenyltetrahydrofolate cyclohydrolase (MTHFC_1), EC 1.5.1.15, 3.5.4.9
   H2O + 5,10-Methenyltetrahydrofolate → 10-Formyltetrahydrofolate + H+  (cytosol)
   Genes: k141_206_33

9. Tetrahydrofolate aminomethyltransferase (THFAT), EC 2.1.2.10
   H2O + 5,10-Methenyltetrahydrofolate → 5-Formyltetrahydrofolate + H+  (cytosol)
   Genes: k141_84_57

10. Aminomethyltransferase (FOMETRi), EC 2.1.2.10
   5-Formyltetrahydrofolate + H+ → H2O + 5,10-Methenyltetrahydrofolate  (cytosol)
   Genes: k141_141_5

11. 5 formethyltetrahydrofolate cyclo ligase (FTHFCL), EC 6.3.3.2
   5-Formyltetrahydrofolate + ATP → ADP + 5,10-Methenyltetrahydrofolate + Phosphate  (cytosol)
   Genes: k141_141_5

12. Methylenetetrahydrofolate dehydrogenase  NAD (MTHFD2i), EC 1.5.1.15
   5,10-Methylenetetrahydrofolate + NAD+ → 5,10-Methenyltetrahydrofolate + NADH  (cytosol)
   Genes: k141_206_33 or k141_29_60

13. 5 10 methylenetetrahydrofolatereductase  NADPH (MTHFR3), EC 1.5.1.20
   2 H+ + 5,10-Methylenetetrahydrofolate + NADPH → 5-Methyltetrahydrofolate + NADP+  (cytosol)

Genes: k141_210_48, k141_127_63, k141_141_10, k141_141_5, k141_206_33, k141_29_18, k141_48_20, k141_144_53, k141_84_72, k141_29_60, k141_84_57